SRR9205623.asm1 (Gibbons-Lab/2021_microbiome_course_data): Arginine and proline metabolism
Organism: an organism or community that the file does not name
26 reactions and 21 genes.
The model file names no subsystems; reactions are grouped by the subsystem or pathway that their identifiers have in BiGG, VMH, KEGG or MetaCyc, so a group may be only a fragment of its pathway.

1. 4-aminobutyrate transaminase (ABTA), EC 2.6.1.19
   4-Aminobutanoate + 2-Oxoglutarate → L-Glutamate + Succinic semialdehyde  (cytosol)
   Genes: k141_65_182
   Rhea 23352, 23353; KEGG R01648; MetaNetX MNXR95186

2. Acetylornithine transaminase (ACOTA), EC 2.6.1.11
   N2-Acetyl-L-ornithine + 2-Oxoglutarate ⇌ N-Acetyl-L-glutamate 5-semialdehyde + L-Glutamate  (cytosol)
   Genes: k141_56_333 or k141_65_182
   Rhea 18049, 18050; KEGG R02283; MetaNetX MNXR95388

3. N-acetyl-g-glutamyl-phosphate reductase (AGPR), EC 1.2.1.38
   N-Acetyl-L-glutamate 5-semialdehyde + NADP+ + Phosphate ⇌ N-Acetyl-L-glutamyl 5-phosphate + H+ + NADPH  (cytosol)
   Genes: k141_65_210
   Rhea 21588, 21589; KEGG R03443; MetaNetX MNXR95530

4. Glutamate 5-kinase (GLU5K), EC 2.7.2.11
   ATP + L-Glutamate → ADP + L-Glutamate 5-phosphate  (cytosol)
   Genes: k141_11_63 or k141_11_64
   Rhea 14877, 14878; KEGG R00239; MetaNetX MNXR100277

5. Glutamate-5-semialdehyde dehydrogenase (G5SD), EC 1.2.1.41
   L-Glutamate 5-phosphate + H+ + NADPH → L-Glutamate 5-semialdehyde + NADP+ + Phosphate  (cytosol)
   Genes: k141_11_63
   Rhea 19541, 19542; KEGG R03313; MetaNetX MNXR99896

6. L-glutamate 5-semialdehyde dehydratase (spontaneous) (G5SADs)
   L-Glutamate 5-semialdehyde → 1-Pyrroline-5-carboxylate + H2O + H+  (cytosol)
   Genes: none (spontaneous)
   Rhea 28234, 28235; KEGG R03314; MetaNetX MNXR99897

7. Pyrroline-5-carboxylate reductase (P5CR), EC 1.5.1.2
   1-Pyrroline-5-carboxylate + 2 H+ + NADPH → NADP+ + L-Proline  (cytosol)
   Genes: k141_46_166
   Rhea 14109, 14110; KEGG R01251; MetaNetX MNXR102302

8. Ornithine cyclodeaminase (ORNCD), EC 4.3.1.12
   Ornithine ⇌ Ammonium + L-Proline  (cytosol)
   Genes: k141_65_202
   Rhea 24368, 24369; KEGG R00671; MetaNetX MNXR102218

9. Pyrroline-5-carboxylate reductase(nadh) (P5CRx), EC 1.5.1.2, 1.5.99.8
   1-Pyrroline-5-carboxylate + 2 H+ + NADH → NAD+ + L-Proline  (cytosol)
   Genes: k141_46_166
   Rhea 14105, 14106; KEGG R01248; MetaNetX MNXR102303

10. Ornithine transaminase (ORNTA), EC 2.6.1.13
   2-Oxoglutarate + Ornithine ⇌ L-Glutamate 5-semialdehyde + L-Glutamate  (cytosol)
   Genes: k141_56_333 or k141_65_182
   Rhea 25160, 25161; KEGG R00667; MetaNetX MNXR102220

11. Glutamate 5 semialdehyde dehydrogenase (G5SD2), EC 1.2.1.41
   L-Glutamate 5-phosphate + H+ + NADH → L-Glutamate 5-semialdehyde + NAD+ + Phosphate  (cytosol)
   Genes: k141_11_63
   MetaNetX MNXR99898

12. Acetylglutamate kinase (ACGK), EC 2.7.2.8
   N-Acetyl-L-glutamate + ATP → N-Acetyl-L-glutamyl 5-phosphate + ADP  (cytosol)
   Genes: k141_65_180
   Rhea 14629, 14630; KEGG R02649; MetaNetX MNXR95256

13. Acetylornithine deacetylase (ACODA), EC 3.5.1.14, 3.5.1.16
   N2-Acetyl-L-ornithine + H2O → Acetate + Ornithine  (cytosol)
   Genes: k141_66_48
   Rhea 15941, 15942; KEGG R00669; MetaNetX MNXR95377

14. Ornithine carbamoyltransferase (OCBT), EC 2.1.3.3
   Carbamoyl phosphate + Ornithine ⇌ L-Citrulline + H+ + Phosphate  (cytosol)
   Genes: k141_25_187 or k141_65_181
   Rhea 19513, 19514; KEGG R01398; MetaNetX MNXR102137

15. Argininosuccinate synthase (ARGSS), EC 6.3.4.5
   L-Aspartate + ATP + L-Citrulline → AMP + N(omega)-(L-Arginino)succinate + H+ + Diphosphate  (cytosol)
   Genes: k141_65_178 or k141_65_211
   Rhea 10932, 10933; KEGG R01954; MetaNetX MNXR138060

16. Argininosuccinate lyase (ARGSL), EC 4.3.2.1
   N(omega)-(L-Arginino)succinate ⇌ L-Arginine + Fumarate  (cytosol)
   Genes: k141_65_178
   Rhea 24020, 24021; KEGG R01086; MetaNetX MNXR138059

17. Arginine decarboxylase (ARGDC), EC 4.1.1.19
   L-Arginine + H+ → Agmatine + CO2  (cytosol)
   Genes: k141_46_70
   Rhea 17641, 17642; KEGG R00566; MetaNetX MNXR95940

18. Agmatinase (AGMT), EC 3.5.3.11
   Agmatine + H2O → Putrescine + Urea  (cytosol)
   Genes: k141_25_42
   Rhea 13929, 13930; KEGG R01157; MetaNetX MNXR95554

19. Putrescine Transaminase (PTRCTA), EC 2.6.1.29, 2.6.1.82
   2-Oxoglutarate + Putrescine → 4-Aminobutanal + L-Glutamate  (cytosol)
   Genes: k141_56_333
   Rhea 23816, 23817; KEGG R01155; MetaNetX MNXR103337

20. Arginine racemase (ARGR)
   L-Arginine ⇌ D-Arginine  (cytosol)
   Genes: k141_52_40

21. Ornithine Decarboxylase (ORNDC), EC 4.1.1.17
   H+ + Ornithine → CO2 + Putrescine  (cytosol)
   Genes: k141_46_70
   Rhea 22964, 22965; KEGG R00670; MetaNetX MNXR102209

22. Aminopeptidase (pro-gly) (AMPTASEPG)
   H2O + L-Prolinylglycine → Glycine + L-Proline  (cytosol)
   Genes: k141_38_13
   Rhea 28799, 28800; MetaNetX MNXR95829

23. Carbamoyl-phosphate synthase (glutamine-hydrolysing) (CBPS), EC 6.3.5.5
   2 ATP + L-Glutamine + H2O + Bicarbonate → 2 ADP + Carbamoyl phosphate + L-Glutamate + 2 H+ + Phosphate  (cytosol)
   Genes: k141_25_179 or k141_25_180 or k141_25_187 or (k141_25_179 and k141_25_180)
   Rhea 18633, 18634; KEGG R00575; MetaNetX MNXR96485

24. L hydroxyproline reductase  NADP (HPROb), EC 1.5.1.12, 1.5.1.2
   L 1 Pyrroline 3 hydroxy 5 carboxylate + 2 H+ + NADPH ⇌ Trans 4 Hydroxy L proline + NADP+  (cytosol)
   KEGG R03293; MetaNetX MNXR100699

25. L-1-pyrroline-3-hydroxy-5-carboxylate dehydrogenase (PHCD), EC 1.2.1.88, 1.5.1.12
   L 1 Pyrroline 3 hydroxy 5 carboxylate + 2 H2O + NAD+ → L erythro 4 Hydroxyglutamate + H+ + NADH  (cytosol)
   Rhea 31155, 31156; KEGG R04444; MetaNetX MNXR102616

26. L erythro 4 Hydroxyglutamate2 oxoglutarate aminotransferase (EHGLAT), EC 2.6.1.23
   2-Oxoglutarate + L erythro 4 Hydroxyglutamate → 4 Hydroxy 2 oxoglutarate + L-Glutamate  (cytosol)
   Genes: k141_25_66 or k141_31_24
   MetaNetX MNXR97908